A KEGG organism pathway
Organism: Leptospira biflexa serovar Patoc Patoc 1 (Ames) (Prokaryotes > Bacteria > Spirochaetota > Leptospira)
The steps and any description are KEGG's general ones. This genome's genes are matched to them by orthology.

## Reactions
- D-Glucose 1-phosphate => dTDP-glucose. dTTP + D-Glucose 1-phosphate <=> Diphosphate + dTDP-glucose (R02328, EC 2.7.7.24). Catalysed by glucose-1-phosphate thymidylyltransferase: LBF_0499, rmlA (LBF_1987).
- dTDP-glucose => dTDP-4-oxo-6-deoxy-D-glucose. dTDP-glucose <=> dTDP-4-oxo-6-deoxy-D-glucose + H2O (R06513, EC 4.2.1.46). Catalysed by dTDP-glucose 4,6-dehydratase: rmlB (LBF_1986).

## Compounds on the reference map, across all species
D-Glucose 1-phosphate; dTDP-glucose; dTDP-4-amino-4,6-dideoxy-D-glucose; Acarbose; dTDP-4-oxo-6-deoxy-D-glucose; Validamycin A; 2-epi-5-epi-Valiolone; 2-epi-5-epi-Valiolone 7-phosphate; 5-epi-Valiolone 7-phosphate; 5-epi-Valiolone; 2-Keto-5-epi-valiolone; Valienone; Valienone 7-phosphate; Salbostatin; Cetoniacytone A; Validoxylamine A; alpha-D-Sedoheptulopyranose 7-phosphate; Acarbose 7IV-phosphate; 5-epi-Valiolol 7-phosphate; 1-epi-Valienol 7-phosphate; 1,7-Diphospho-1-epi-valienol; NDP-1-epi-valienol 7-phosphate; dTDP-acarviose-7-phosphate; 1-epi-Valienol 1-phosphate; NDP-1-epi-valienol; Salbostatin 6'-phosphate; Validamine 7-phosphate; Validone 7-phosphate; Validoxylamine A 7'-phosphate; 2-Amino-5-epi-valiolone; 2-Aminovalienone; Cetoniacytone B; Validamycin B; Valienol 1-phosphate; GDP-valienol; Valienol 7-phosphate

Name of this pathway: Acarbose and validamycin biosynthesis - Leptospira biflexa serovar Patoc Patoc 1 (Ames)
KEGG pathway lbf00525
Class: Metabolism > Biosynthesis of other secondary metabolites

## Related pathways
- Pentose phosphate pathway; Amino sugar and nucleotide sugar metabolism
